AGORA2 Staphylococcus epidermidis NIH04008: Ubiquinone and other terpenoid-quinone biosynthesis
Organism: Staphylococcus epidermidis NIH04008
25 reactions and 12 genes.

1. Chorismate pyruvate lyase, EC 4.1.3.40
   chorismate → 4-hydroxybenzoate + Pyruvate  (cytosol)

2. Hydroxybenzoate octaprenyltransferase, EC 2.5.1.39
   4-hydroxybenzoate + all-trans-Octaprenyl diphosphate → 3-Octaprenyl-4-hydroxybenzoate + Diphosphate  (cytosol)

3. Octaprenyl-hydroxybenzoate decarboxylase, EC 4.1.1.-
   3-Octaprenyl-4-hydroxybenzoate + proton → 2-Octaprenylphenol + Carbon dioxide  (cytosol)

4. 2-Octaprenylphenol hydroxylase (anaerobic)
   2-Octaprenylphenol + 2 ATP + 3 Water + Nicotinamide adenine dinucleotide → 2-Octaprenyl-6-hydroxyphenol + 2 ADP + 3 proton + Nicotinamide adenine dinucleotide - reduced + 2 hydrogenphosphate  (cytosol)

5. 2-octaprenyl-6-hydroxyphenol methylase, EC 2.1.1.222, 2.1.1.64
   2-Octaprenyl-6-hydroxyphenol + S-Adenosyl-L-methionine → 2-Octaprenyl-6-methoxyphenol + S-Adenosyl-L-homocysteine + proton  (cytosol)

6. 2-octaprenyl-6-methoxyphenol hydroxylase (anaerobic), EC 1.14.13.-
   2-Octaprenyl-6-methoxyphenol + 2 ATP + 3 Water + Nicotinamide adenine dinucleotide → 2-Octaprenyl-6-methoxy-1,4-benzoquinol + 2 ADP + 3 proton + Nicotinamide adenine dinucleotide - reduced + 2 hydrogenphosphate  (cytosol)

7. 2-Octaprenyl-6-methoxy-benzoquinol methylase, EC 2.1.1.201
   2-Octaprenyl-6-methoxy-1,4-benzoquinol + S-Adenosyl-L-methionine → 2-Octaprenyl-3-methyl-6-methoxy- 1,4-benzoquinol + S-Adenosyl-L-homocysteine + proton  (cytosol)

8. 2-Octaprenyl-3-methyl-6-methoxy-1,4-benzoquinol hydroxylase (anaerobic), EC 1.14.13.-
   2-Octaprenyl-3-methyl-6-methoxy- 1,4-benzoquinol + 2 ATP + 3 Water + Nicotinamide adenine dinucleotide → 2-Octaprenyl-3-methyl-5-hydroxy-6-methoxy-1,4-benzoquinol + 2 ADP + 3 proton + Nicotinamide adenine dinucleotide - reduced + 2 hydrogenphosphate  (cytosol)

9. 3-Dimethylubiquinonol 3-methyltransferase, EC 2.1.1.64
   2-Octaprenyl-3-methyl-5-hydroxy-6-methoxy-1,4-benzoquinol + S-Adenosyl-L-methionine → S-Adenosyl-L-homocysteine + proton + Ubiquinol-8  (cytosol)

10. S-adenosylmethione,2-demthylmenaquinone methyltransferase (menaquinone 7)
   S-Adenosyl-L-homocysteine + Menaquinol 7 + Nicotinamide adenine dinucleotide phosphate → 2-Demethylmenaquinone 7 + S-Adenosyl-L-methionine + Nicotinamide adenine dinucleotide phosphate - reduced  (cytosol)

11. 1,4-dihydroxy-2-naphthoate polyprenyltransferase, EC 2.5.1.74
   2-Demethylmenaquinone 7 + Carbon dioxide + Nicotinamide adenine dinucleotide - reduced + Diphosphate → 1,4-Dihydroxy-2-naphthoate + all-trans-Heptaprenyl diphosphate + Nicotinamide adenine dinucleotide  (cytosol)

12. 1,4-dihydroxy-2-naphthoate octaprenyltransferase (EC 2.5.1.74)
   1,4-Dihydroxy-2-naphthoate + Phytyl diphosphate ⇌ Carbon dioxide + Demethylphylloquinone + proton + Diphosphate  (cytosol)
   Genes: EQW00_RS08930

13. 1,4-dihydroxy-2-naphthoate octaprenyltransferase
   1,4-Dihydroxy-2-naphthoate + all-trans-Octaprenyl diphosphate → 2-Demethylmenaquinone 8 + Carbon dioxide + proton + Diphosphate  (cytosol)
   Genes: 979222.3.1622.peg

14. S-adenosylmethione:2-demthylmenaquinone methyltransferase (menaquinone 8)
   2-Demethylmenaquinone 8 + S-Adenosyl-L-methionine ⇌ S-Adenosyl-L-homocysteine + proton + Menaquinone 8  (cytosol)
   Genes: 979222.3.2115.peg

15. 1,4-dihydroxy-2-naphthoate octaprenyltransferase, EC 2.5.1.74
   1,4-Dihydroxy-2-naphthoate + proton + all-trans-Octaprenyl diphosphate → 2-Demethylmenaquinol 8 + Carbon dioxide + Diphosphate  (cytosol)
   Genes: EQW00_RS08930

16. S-adenosylmethione:2-demthylmenaquinole methyltransferase (menaquinone 8), EC 2.1.1.163
   2-Demethylmenaquinol 8 + S-Adenosyl-L-methionine → S-Adenosyl-L-homocysteine + proton + Menaquinol 8  (cytosol)

17. 2 succinyl 6 hydroxy 2 4 cyclohexadiene 1 carboxylate synthase, EC 4.2.99.20, 2.2.1.9
   2-Oxoglutarate + proton + Isochorismate ⇌ 2-Succinyl-6-hydroxy-2,4-cyclohexadiene-1-carboxylate + Carbon dioxide + Pyruvate  (cytosol)

18. O-succinylbenzoate-CoA synthase, EC 4.2.1.-
   2-Succinyl-6-hydroxy-2,4-cyclohexadiene-1-carboxylate → Water + o-Succinylbenzoate  (cytosol)
   Genes: 979222.3.615.peg

19. o-succinylbenzoate-CoA ligase, EC 6.2.1.26
   ATP + Coenzyme A + o-Succinylbenzoate → AMP + Diphosphate + O-Succinylbenzoyl-CoA  (cytosol)
   Genes: 979222.3.616.peg

20. 1,4-dihydroxy-2-naphthoyl-CoA synthase
   proton + O-Succinylbenzoyl-CoA → 1,4-Dihydroxy-2-naphthoyl-CoA + Water  (cytosol)
   Genes: HMPREF9972_RS08220

21. 1,4-dihydroxy-2-naphthoyl-CoA hydrolase
   1,4-Dihydroxy-2-naphthoyl-CoA + Water → Coenzyme A + 1,4-Dihydroxy-2-naphthoate + proton  (cytosol)
   Genes: 979222.3.2407.peg

22. naphthoate synthase, EC 4.1.3.36
   O-Succinylbenzoyl-CoA → Coenzyme A + 1,4-Dihydroxy-2-naphthoate  (cytosol)
   Genes: 979222.3.1626.peg

23. isochorismate synthase, EC 5.4.99.6
   chorismate ⇌ Isochorismate  (cytosol)
   Genes: 979222.3.1623.peg

24. 2-succinyl-5-enolpyruvyl-6-hydroxy-3-cyclohexene-1-carboxylic-acid synthase, EC 2.2.1.9
   2-Oxoglutarate + proton + Isochorismate → 2-Succinyl-5-enolpyruvyl-6-hydroxy-3-cyclohexene-1-carboxylate + Carbon dioxide  (cytosol)
   Genes: 979222.3.1624.peg

25. 2-succinyl-6-hydroxy-2,4-cyclohexadiene-1-carboxylate synthase, EC 4.2.99.20
   2-Succinyl-5-enolpyruvyl-6-hydroxy-3-cyclohexene-1-carboxylate → 2-Succinyl-6-hydroxy-2,4-cyclohexadiene-1-carboxylate + Pyruvate  (cytosol)
   Genes: 979222.3.378.peg or 979222.3.1625.peg

Genes: 979222.3.2115.peg, EQW00_RS08930, 979222.3.1622.peg, HMPREF9972_RS08220, 979222.3.1623.peg, 979222.3.2407.peg, 979222.3.1626.peg, 979222.3.1624.peg, 979222.3.378.peg, 979222.3.1625.peg, 979222.3.616.peg, 979222.3.615.peg